Fatty acid synthesis in an organism or community that the file does not name
Subsystem of 1174 (emmaatlls/git_repository_emma), a genome-scale metabolic model of an organism or community that the file does not name. It holds 3 reactions and 2 genes.
The model file names no subsystems; reactions are grouped by the subsystem or pathway that their identifiers have in BiGG, VMH, KEGG or MetaCyc, so a group may be only a fragment of its pathway.

1. B-ketoacyl synthetase (octadecanoate), EC 2.3.1.41
   Acetyl-CoA + 23 H+ + 8 Malonyl CoA + 16 NADPH → 8 CO2 + 9 CoA + 7 H2O + 16 NADP+ + Octadecanoate (n-C18:0)  (cytosol)
   Genes: CMLODL_04929 and CMLODL_05532

2. B-ketoacyl synthetase (n-C18:1)
   Acetyl-CoA + 22 H+ + 8 Malonyl CoA + 15 NADPH → 8 CO2 + 9 CoA + 7 H2O + 15 NADP+ + Octadecenoate (n-C18:1)  (cytosol)
   Genes: CMLODL_04929 and CMLODL_05532

3. B-ketoacyl synthetase (n-C16:1)
   Acetyl-CoA + 19 H+ + 7 Malonyl CoA + 13 NADPH → 7 CO2 + 8 CoA + 6 H2O + Hexadecenoate (n-C16:1) + 13 NADP+  (cytosol)
   Genes: CMLODL_04929 and CMLODL_05532

Genes: CMLODL_04929, CMLODL_05532